Aminoacyl-tRNA biosynthesis - Staphylococcus epidermidis ATCC 12228
KEGG pathway sep00970
Organism: Staphylococcus epidermidis ATCC 12228 (Prokaryotes > Bacteria > Bacilli > Staphylococcus)
Derived from the reference map by orthology, which does not show that the pathway is active here.
Class: Genetic Information Processing > Translation

Reactions:
L-Tyrosine => L-Tyrosyl-tRNA(Tyr). ATP + L-Tyrosine + tRNA(Tyr) <=> AMP + Diphosphate + L-Tyrosyl-tRNA(Tyr) (R02918, EC 6.1.1.1). Catalysed by tyrosyl-tRNA synthetase: SE_1406.
L-Alanine => L-Alanyl-tRNA. ATP + L-Alanine + tRNA(Ala) <=> AMP + Diphosphate + L-Alanyl-tRNA (R03038, EC 6.1.1.7). Catalysed by alanyl-tRNA synthetase: SE_1301.
L-Arginine => L-Arginyl-tRNA(Arg). ATP + L-Arginine + tRNA(Arg) <=> AMP + Diphosphate + L-Arginyl-tRNA(Arg) (R03646, EC 6.1.1.19). Catalysed by arginyl-tRNA synthetase: SE_0380.
L-Asparagine => L-Asparaginyl-tRNA(Asn). ATP + L-Asparagine + tRNA(Asn) <=> AMP + Diphosphate + L-Asparaginyl-tRNA(Asn) (R03648, EC 6.1.1.22). Catalysed by asparaginyl-tRNA synthetase: SE_1142.
L-Asparaginyl-tRNA(Asn) => L-Aspartyl-tRNA(Asn). L-Asparaginyl-tRNA(Asn) + L-Glutamate + Orthophosphate + ADP <=> L-Aspartyl-tRNA(Asn) + L-Glutamine + ATP + H2O (R04212, EC 6.3.5.6). Catalysed by aspartyl-tRNA(Asn)/glutamyl-tRNA(Gln) amidotransferase subunit A: SE_1585; aspartyl-tRNA(Asn)/glutamyl-tRNA(Gln) amidotransferase subunit B: SE_1584; aspartyl-tRNA(Asn)/glutamyl-tRNA(Gln) amidotransferase subunit C: SE_1586.
L-Cysteine => L-Cysteinyl-tRNA(Cys). ATP + L-Cysteine + tRNA(Cys) <=> AMP + Diphosphate + L-Cysteinyl-tRNA(Cys) (R03650, EC 6.1.1.16). Catalysed by cysteinyl-tRNA synthetase: SE_0292.
L-Glutamate => L-Glutamyl-tRNA(Gln). ATP + L-Glutamate + tRNA(Gln) <=> AMP + Diphosphate + L-Glutamyl-tRNA(Gln) (R03651, EC 6.1.1.24). Catalysed by nondiscriminating glutamyl-tRNA synthetase: SE_0290.
Glutaminyl-tRNA => L-Glutamyl-tRNA(Gln). Glutaminyl-tRNA + L-Glutamate + Orthophosphate + ADP <=> L-Glutamyl-tRNA(Gln) + L-Glutamine + ATP + H2O (R03905, EC 6.3.5.7). Catalysed by aspartyl-tRNA(Asn)/glutamyl-tRNA(Gln) amidotransferase subunit A: SE_1585; aspartyl-tRNA(Asn)/glutamyl-tRNA(Gln) amidotransferase subunit B: SE_1584; aspartyl-tRNA(Asn)/glutamyl-tRNA(Gln) amidotransferase subunit C: SE_1586.
Glycine => Glycyl-tRNA(Gly). ATP + Glycine + tRNA(Gly) <=> AMP + Diphosphate + Glycyl-tRNA(Gly) (R03654, EC 6.1.1.14). Catalysed by glycyl-tRNA synthetase: SE_1252.
L-Histidine => L-Histidyl-tRNA(His). ATP + L-Histidine + tRNA(His) <=> AMP + Diphosphate + L-Histidyl-tRNA(His) (R03655, EC 6.1.1.21). Catalysed by histidyl-tRNA synthetase: SE_1312.
L-Isoleucine => L-Isoleucyl-tRNA(Ile). ATP + L-Isoleucine + tRNA(Ile) <=> AMP + Diphosphate + L-Isoleucyl-tRNA(Ile) (R03656, EC 6.1.1.5). Catalysed by isoleucyl-tRNA synthetase: SE_0868.
L-Leucine => L-Leucyl-tRNA. ATP + L-Leucine + tRNA(Leu) <=> AMP + Diphosphate + L-Leucyl-tRNA (R03657, EC 6.1.1.4). Catalysed by leucyl-tRNA synthetase: SE_1431.
L-Lysine => L-Lysyl-tRNA. ATP + L-Lysine + tRNA(Lys) <=> AMP + Diphosphate + L-Lysyl-tRNA (R03658, EC 6.1.1.6). Catalysed by lysyl-tRNA synthetase, class II: SE_2266.
L-Methionine => L-Methionyl-tRNA. ATP + L-Methionine + tRNA(Met) <=> AMP + Diphosphate + L-Methionyl-tRNA (R03659, EC 6.1.1.10). Catalysed by methionyl-tRNA synthetase: SE_2293.
L-Methionyl-tRNA + 10-Formyltetrahydrofolate <=> Tetrahydrofolate + N-Formylmethionyl-tRNA (R03940, EC 2.1.2.9). Catalysed by methionyl-tRNA formyltransferase: SE_0891.
L-Phenylalanine => L-Phenylalanyl-tRNA(Phe). ATP + L-Phenylalanine + tRNA(Phe) <=> AMP + Diphosphate + L-Phenylalanyl-tRNA(Phe) (R03660, EC 6.1.1.20). Catalysed by phenylalanyl-tRNA synthetase alpha chain: SE_0831; phenylalanyl-tRNA synthetase beta chain: SE_0832.
L-Proline => L-Prolyl-tRNA(Pro). ATP + L-Proline + tRNA(Pro) <=> AMP + Diphosphate + L-Prolyl-tRNA(Pro) (R03661, EC 6.1.1.15). Catalysed by prolyl-tRNA synthetase: SE_0939.
L-Serine => L-Seryl-tRNA(Ser). ATP + L-Serine + tRNA(Ser) <=> AMP + Diphosphate + L-Seryl-tRNA(Ser) (R03662, EC 6.1.1.11). Catalysed by seryl-tRNA synthetase: SE_0007.
L-Threonine => L-Threonyl-tRNA(Thr). ATP + L-Threonine + tRNA(Thr) <=> AMP + Diphosphate + L-Threonyl-tRNA(Thr) (R03663, EC 6.1.1.3). Catalysed by threonyl-tRNA synthetase: SE_1357.
L-Tryptophan => L-Tryptophanyl-tRNA(Trp). ATP + L-Tryptophan + tRNA(Trp) <=> AMP + Diphosphate + L-Tryptophanyl-tRNA(Trp) (R03664, EC 6.1.1.2). Catalysed by tryptophanyl-tRNA synthetase: SE_0685.
L-Valine => L-Valyl-tRNA(Val). ATP + L-Valine + tRNA(Val) <=> AMP + Diphosphate + L-Valyl-tRNA(Val) (R03665, EC 6.1.1.9). Catalysed by valyl-tRNA synthetase: SE_1339.
L-Aspartate => L-Aspartyl-tRNA(Asp). tRNA(Asp) + L-Aspartate + ATP <=> L-Aspartyl-tRNA(Asp) + Diphosphate + AMP (R05577, EC 6.1.1.12). Catalysed by aspartyl-tRNA synthetase: SE_1311.
L-Glutamate => L-Glutamyl-tRNA(Glu). tRNA(Glu) + L-Glutamate + ATP <=> L-Glutamyl-tRNA(Glu) + Diphosphate + AMP (R05578, EC 6.1.1.24). Catalysed by nondiscriminating glutamyl-tRNA synthetase: SE_0290.
L-Serine => L-Seryl-tRNA(Sec). ATP + L-Serine + tRNA(Sec) <=> AMP + Diphosphate + L-Seryl-tRNA(Sec) (R08218, EC 6.1.1.11). Catalysed by seryl-tRNA synthetase: SE_0007.

Other genes on the map:
SE_t32: tRNA-Ala [K14218]
SE_t41: tRNA-Ala [K14218]
SE_t52: tRNA-Ala [K14218]
SE_t34: tRNA-Arg [K14219]
SE_t54: tRNA-Arg [K14219]
SE_t06: tRNA-Arg [K14219]
SE_t03: tRNA-Arg [K14219]
SE_t04: tRNA-Asn [K14220]
SE_t09: tRNA-Asn [K14220]
SE_t50: tRNA-Asn [K14220]
SE_t02: tRNA-Asp [K14221]
SE_t13: tRNA-Asp [K14221]
SE_t28: tRNA-Asp [K14221]
SE_t19: tRNA-Cys [K14222]
SE_t20: tRNA-Gln [K14223]
SE_t46: tRNA-Gln [K14223]
SE_t01: tRNA-Glu [K14224]
SE_t08: tRNA-Glu [K14224]
SE_t49: tRNA-Glu [K14224]
SE_t10: tRNA-Gly [K14225]
SE_t43: tRNA-Gly [K14225]
SE_t36: tRNA-Gly [K14225]
SE_t56: tRNA-Gly [K14225]
SE_t16: pseudogene [K14225]
SE_t18: pseudogene [K14225]
SE_t17: tRNA-Gly [K14225]
SE_t11: tRNA-His [K14226]
SE_t21: tRNA-His [K14226]
SE_t42: tRNA-Ile [K14227]
SE_t51: tRNA-Ile [K14227]
SE_t37: tRNA-Leu [K14228]
SE_t35: tRNA-Leu [K14228]
SE_t55: tRNA-Leu [K14228]
SE_t44: tRNA-Leu [K14228]
SE_t15: tRNA-Leu [K14228]
SE_t38: tRNA-Lys [K14229]
SE_t45: tRNA-Lys [K14229]
SE_t57: tRNA-Lys [K14229]
SE_t14: tRNA-Met [K14230]
SE_t26: tRNA-Met [K14230]
SE_t30: tRNA-Met [K14230]
SE_t31: tRNA-Met [K14230]
SE_t12: tRNA-Phe [K14231]
SE_t25: tRNA-Phe [K14231]
SE_t33: tRNA-Pro [K14232]
SE_t53: tRNA-Pro [K14232]
SE_t27: tRNA-Ser [K14233]
SE_t29: tRNA-Ser [K14233]
SE_t60: tRNA-Ser [K14233]
SE_t05: tRNA-Ser [K14233]
SE_t07: tRNA-Ser [K14233]
SE_t24: tRNA-Thr [K14234]
SE_t39: tRNA-Thr [K14234]
SE_t58: tRNA-Thr [K14234]
SE_t22: tRNA-Trp [K14235]
SE_t23: tRNA-Tyr [K14236]
SE_t47: tRNA-Tyr [K14236]
SE_t40: tRNA-Val [K14237]
SE_t48: tRNA-Val [K14237]
SE_t59: tRNA-Val [K14237]
